Transport, Lysosomal in an organism or community that the file does not name
Subsystem of Mergem of iABA974 (mergem v1.1.0) (AzizBenA/iABA974_SoF1_GEM), a genome-scale metabolic model of an organism or community that the file does not name. It holds 6 reactions.
The model file names no subsystems; reactions are grouped by the subsystem or pathway that their identifiers have in BiGG, VMH, KEGG or MetaCyc, so a group may be only a fragment of its pathway.

Boundary reactions, extracellular space, closed by default: Adenine; L-Alanine; Hydrogen peroxide; Hexadecenoate (n-C16:1); Lactose; Octadecenoate (n-C18:1).